Sialic Acid Metabolism in an organism or community that the file does not name
Subsystem of MM130.1 (migp11/consistency-analysis), a genome-scale metabolic model of an organism or community that the file does not name. It holds 8 reactions and 1 gene.

reaction | equation | compartment | EC | gene rule | PMID
N-Acyl-D-glucosamine 2-epimerase | N-Acetyl-D-glucosamine <-> N-Acetyl-D-mannosamine | cytosol | 5.1.3.8 | GENE | -
N-Acetylneuraminate pyruvate-lyase (pyruvate-phosphorylating) | Phosphoenolpyruvate + H2O + N-Acetyl-D-mannosamine -> Neu5Ac + Phosphate + H+ | cytosol | 2.5.1.56 | GENE | -
N-Acetylneuraminate pyruvate-lyase | Neu5Ac <-> Pyruvate + N-Acetyl-D-mannosamine | cytosol | 4.1.3.3 | GENE | -
D-Glucosamine 1-phosphate 1,6-phosphomutase | D-Glucosamine phosphate -> D-Glucosamine1-phosphate | cytosol | 5.4.2.10 | GENE | -
Acetyl-CoA:D-glucosamine-1-phosphate N-acetyltransferase | Acetyl-CoA + D-Glucosamine1-phosphate -> CoA + N-Acetyl-D-glucosamine1-phosphate + H+ | cytosol | 2.3.1.157 | GENE | -
UTP:N-acetyl-alpha-D-glucosamine-1-phosphate uridylyltransferase | UTP + N-Acetyl-D-glucosamine1-phosphate <-> UDP-N-acetylglucosamine + PPi | cytosol | 2.7.7.23 | GENE | -
UDP-N-acetyl-D-glucosamine 2-epimerase | UDP-N-acetylglucosamine -> UDP-N-acetyl-D-mannosamine | cytosol | 5.1.3.14 | GENE | -
N-Acetyl-D-glucosamine 6-phosphate 2-epimerase | N-Acetyl-D-glucosamine 6-phosphate <-> N-Acetylmannosamine 6-phosphate | cytosol | 5.1.3.9 | GENE | -